De Novo Triacylglycerol Biosynthesis TG(10:0/12:0/8:0) (SMP0026686, PW027561)

Organism: Homo sapiens
Category: Metabolic

Summary:
A triglyceride (TG, triacylglycerol, TAG, or triacylglyceride) is an ester derived from glycerol and three fatty acids. Triglycerides are the main constituents of body fat in humans and other animals, as well as vegetable fat. They are also present in the blood to enable the bidirectional transference of adipose fat and blood glucose from the liver, and are a major component of human skin oils. (Wikipedia) De novo biosynthesis of triglycerides is also known as the phosphatidic acid pathway, and it is mainly associated with the liver and adipose tissue. All membrane-localized enzymes are coloured dark green in the image. First, dihydroxyacetone phosphate (or glycerone phosphate) from glycolysis is used by the cytosolic enzyme glycerol-3-phosphate dehydrogenase [NAD(+)] to synthesize sn-glycerol 3-phosphate. Second, the mitochondrial outer membrane enzyme glycerol-3-phosphate acyltransferase esterifies an acyl-group to the sn-1 position of sn-glycerol 3-phosphate to form 1-acyl-sn-glycerol 3-phosphate (lysophosphatidic acid or LPA). The next three steps are localized to the endoplasmic reticulum membrane. The enzyme 1-acyl-sn-glycerol-3-phosphate acyltransferase converts LPA into phosphatidic acid (1,2-diacyl-sn-glycerol 3-phosphate) by esterifying an acyl-group to the sn-2 position of the glycerol backbone. Next, magnesium-dependent phosphatidate phosphatase catalyzes the conversion of phosphatidic acid into diacylglycerol. Last, the enzyme diacylglycerol O-acyltransferase synthesizes triacylglycerol from diacylglycerol and a fatty acyl-CoA.

Proteins:
Glycerol-3-phosphate acyltransferase 1, mitochondrial (GPAM, Q9HCL2); Glycerol-3-phosphate dehydrogenase [NAD(+)], cytoplasmic (GPD1, P21695); 1-acyl-sn-glycerol-3-phosphate acyltransferase alpha (AGPAT1, Q99943); Diacylglycerol O-acyltransferase 1 (DGAT1, O75907); Phosphatidate phosphatase LPIN1 (LPIN1, Q14693)

Metabolites:
Coenzyme A; DG(10:0/12:0/0:0); Decanoyl-CoA; Dihydroxyacetone phosphate; Glycerol 3-phosphate; Hydrogen Ion; LPA(10:0/0:0); Lauroyl-CoA; NAD; NADH; Octanoyl-CoA; PA(10:0/12:0); Phosphate; TG(10:0/12:0/8:0); Water

Steps:
1. NADH + Dihydroxyacetone phosphate + Hydrogen Ion => NAD + Glycerol 3-phosphate; catalysed by Glycerol-3-phosphate dehydrogenase [NAD(+)], cytoplasmic (GPD1)
2. Decanoyl-CoA + Glycerol 3-phosphate => Coenzyme A + LPA(10:0/0:0); catalysed by Glycerol-3-phosphate acyltransferase 1, mitochondrial (GPAM)
3. Lauroyl-CoA + LPA(10:0/0:0) => Coenzyme A + PA(10:0/12:0); catalysed by 1-acyl-sn-glycerol-3-phosphate acyltransferase alpha (AGPAT1)
4. PA(10:0/12:0) + Water => DG(10:0/12:0/0:0) + Phosphate; catalysed by Phosphatidate phosphatase LPIN1 (LPIN1)
5. DG(10:0/12:0/0:0) + Octanoyl-CoA => Coenzyme A + TG(10:0/12:0/8:0); catalysed by Diacylglycerol O-acyltransferase 1 (DGAT1)

Linked pathways:
Glycolysis via Dihydroxyacetone phosphate

References:
PMID 18238778, PMID 21873652, PMID 16214399, PMID 8944226, PMID 24549054, PMID 7772607, PMID 14702039, PMID 17974005